Glycerophospholipid metabolism in Lactobacillus kalixensis DSM 16043
Subsystem of EMBL GEMs Lactobacillus kalixensis DSM 16043, a genome-scale metabolic model of Lactobacillus kalixensis DSM 16043. It holds 90 reactions and 8 genes.
The model file names no subsystems; reactions are grouped by the subsystem or pathway that their identifiers have in BiGG, VMH, KEGG or MetaCyc, so a group may be only a fragment of its pathway.

1. Acyl-(acyl carrier protein):phosphate acyltransferase (C12:0)
   Dodecanoyl-ACP (n-C12:0ACP) + H+ + Phosphate → Acyl carrier protein + Dodecanoly-phosphate (n-C12:0)  (cytosol)
   Genes: WP_057798797.1

2. Acyl-phosphate:glycerol-3-phosphate acyltransferase (C12:0)
   Dodecanoly-phosphate (n-C12:0) + Glycerol 3-phosphate → 1-dodecanoyl-sn-glycerol 3-phosphate + H+ + Phosphate  (cytosol)
   Genes: WP_057797799.1

3. 1-tetradecanoyl-sn-glycerol 3-phosphate O-acyltransferase (n-C12:0), EC 2.3.1.51
   1-dodecanoyl-sn-glycerol 3-phosphate + Dodecanoyl-ACP (n-C12:0ACP) → Acyl carrier protein + 1,2-didodecanoyl-sn-glycerol 3-phosphate  (cytosol)

4. CDP-diacylglycerol synthetase (n-C12:0), EC 2.7.7.41
   CTP + H+ + 1,2-didodecanoyl-sn-glycerol 3-phosphate → CDP-1,2-didodecanoylglycerol + Diphosphate  (cytosol)
   Genes: WP_057797345.1

5. Phosphatidylglycerol synthase (n-C12:0), EC 2.7.8.5
   CDP-1,2-didodecanoylglycerol + Glycerol 3-phosphate → CMP + H+ + Phosphatidylglycerophosphate (didodecanoyl, n-C12:0)  (cytosol)

6. Phosphatidylserine syntase (n-C12:0), EC 2.7.8.8
   CDP-1,2-didodecanoylglycerol + L-Serine → CMP + H+ + Phosphatidylserine (didodecanoyl, n-C12:0)  (cytosol)

7. Phosphatidylserine decarboxylase (n-C12:0), EC 4.1.1.65
   H+ + Phosphatidylserine (didodecanoyl, n-C12:0) → CO2 + Phosphatidylethanolamine (didodecanoyl, n-C12:0)  (cytosol)
   Genes: WP_057797447.1

8. Acyl-(acyl carrier protein):phosphate acyltransferase (C14:0)
   H+ + Myristoyl-ACP (n-C14:0ACP) + Phosphate → Acyl carrier protein + Tetradecanoyl-phosphate (n-C14:0)  (cytosol)
   Genes: WP_057798797.1

9. Acyl-phosphate:glycerol-3-phosphate acyltransferase (C14:0)
   Glycerol 3-phosphate + Tetradecanoyl-phosphate (n-C14:0) → 1-tetradecanoyl-sn-glycerol 3-phosphate + H+ + Phosphate  (cytosol)
   Genes: WP_057797799.1

10. 1-tetradecanoyl-sn-glycerol 3-phosphate O-acyltransferase (n-C14:0), EC 2.3.1.51
   1-tetradecanoyl-sn-glycerol 3-phosphate + Myristoyl-ACP (n-C14:0ACP) → Acyl carrier protein + 1,2-ditetradecanoyl-sn-glycerol 3-phosphate  (cytosol)

11. CDP-diacylglycerol synthetase (n-C14:0), EC 2.7.7.41
   CTP + H+ + 1,2-ditetradecanoyl-sn-glycerol 3-phosphate → CDP-1,2-ditetradecanoylglycerol + Diphosphate  (cytosol)
   Genes: WP_057797345.1

12. Phosphatidylglycerol synthase (n-C14:0)
   CDP-1,2-ditetradecanoylglycerol + Glycerol 3-phosphate → CMP + H+ + Phosphatidylglycerophosphate (ditetradecanoyl, n-C14:0)  (cytosol)

13. Phosphatidylserine syntase (n-C14:0)
   CDP-1,2-ditetradecanoylglycerol + L-Serine → CMP + H+ + Phosphatidylserine (ditetradecanoyl, n-C14:0)  (cytosol)

14. Phosphatidylserine decarboxylase (n-C14:0)
   H+ + Phosphatidylserine (ditetradecanoyl, n-C14:0) → CO2 + Phosphatidylethanolamine (ditetradecanoyl, n-C14:0)  (cytosol)
   Genes: WP_057797447.1

15. Acyl-(acyl carrier protein):phosphate acyltransferase (C14:1)
   H+ + Phosphate + Cis-tetradec-7-enoyl-[acyl-carrier protein] (n-C14:1) → Acyl carrier protein + Tetradecanoyl-phosphate (n-C14:1)  (cytosol)
   Genes: WP_057798797.1

16. Acylphosphatase (C14:1)
   H2O + Tetradecanoyl-phosphate (n-C14:1) → 2 H+ + Phosphate + Tetradecenoate (n-C14:1)  (cytosol)

17. 2-acyl-glycerophospho-ethanolamine acyltransferase (n-C14:1)
   2-Acyl-sn-glycero-3-phosphoethanolamine (n-C14:1) + ATP + Tetradecenoate (n-C14:1) → AMP + Phosphatidylethanolamine (ditetradec-7-enoyl, n-C14:1) + Diphosphate  (cytosol)

18. Acyl-(acyl carrier protein):phosphate acyltransferase (C16:0)
   H+ + Palmitoyl-ACP (n-C16:0ACP) + Phosphate → Acyl carrier protein + Hexadecanoyl-phosphate (n-C16:0)  (cytosol)
   Genes: WP_057798797.1

19. Acyl-phosphate:glycerol-3-phosphate acyltransferase (C16:0)
   Glycerol 3-phosphate + Hexadecanoyl-phosphate (n-C16:0) → 1-hexadecanoyl-sn-glycerol 3-phosphate + H+ + Phosphate  (cytosol)
   Genes: WP_057797799.1

20. 1-hexadecanoyl-sn-glycerol 3-phosphate O-acyltransferase (n-C16:0), EC 2.3.1.51
   1-hexadecanoyl-sn-glycerol 3-phosphate + Palmitoyl-ACP (n-C16:0ACP) → Acyl carrier protein + 1,2-dihexadecanoyl-sn-glycerol 3-phosphate  (cytosol)

21. CDP-diacylglycerol synthetase (n-C16:0), EC 2.7.7.41
   CTP + H+ + 1,2-dihexadecanoyl-sn-glycerol 3-phosphate → CDP-1,2-dihexadecanoylglycerol + Diphosphate  (cytosol)
   Genes: WP_057797345.1

22. Phosphatidylglycerol synthase (n-C16:0), EC 2.7.8.5
   CDP-1,2-dihexadecanoylglycerol + Glycerol 3-phosphate → CMP + H+ + Phosphatidylglycerophosphate (dihexadecanoyl, n-C16:0)  (cytosol)

23. Phosphatidylserine syntase (n-C16:0), EC 2.7.8.8
   CDP-1,2-dihexadecanoylglycerol + L-Serine → CMP + H+ + Phosphatidylserine (dihexadecanoyl, n-C16:0)  (cytosol)

24. Phosphatidylserine decarboxylase (n-C16:0), EC 4.1.1.65
   H+ + Phosphatidylserine (dihexadecanoyl, n-C16:0) → CO2 + Phosphatidylethanolamine (dihexadecanoyl, n-C16:0)  (cytosol)
   Genes: WP_057797447.1

25. Acyl-(acyl carrier protein):phosphate acyltransferase (C16:1)
   H+ + Cis-hexadec-9-enoyl-[acyl-carrier protein] (n-C16:1) + Phosphate → Acyl carrier protein + Hexadecanoyl-phosphate (n-C16:1)  (cytosol)
   Genes: WP_057798797.1

26. Acyl-phosphate:glycerol-3-phosphate acyltransferase (C16:1)
   Glycerol 3-phosphate + Hexadecanoyl-phosphate (n-C16:1) → 1-hexadec-9-enoyl-sn-glycerol 3-phosphate + H+ + Phosphate  (cytosol)
   Genes: WP_057797799.1

27. 1-hexadec-7-enoyl-sn-glycerol 3-phosphate O-acyltransferase (n-C16:1), EC 2.3.1.51
   1-hexadec-9-enoyl-sn-glycerol 3-phosphate + Cis-hexadec-9-enoyl-[acyl-carrier protein] (n-C16:1) → Acyl carrier protein + 1,2-dihexadec-9-enoyl-sn-glycerol 3-phosphate  (cytosol)

28. CDP-diacylglycerol synthetase (n-C16:1), EC 2.7.7.41
   CTP + H+ + 1,2-dihexadec-9-enoyl-sn-glycerol 3-phosphate → CDP-1,2-dihexadec-9-enoylglycerol + Diphosphate  (cytosol)
   Genes: WP_057797345.1

29. Phosphatidylserine syntase (n-C16:1), EC 2.7.8.8
   CDP-1,2-dihexadec-9-enoylglycerol + L-Serine → CMP + H+ + Phosphatidylserine (dihexadec-9-enoyl, n-C16:1)  (cytosol)

30. Phosphatidylserine decarboxylase (n-C16:1), EC 4.1.1.65
   H+ + Phosphatidylserine (dihexadec-9-enoyl, n-C16:1) → CO2 + Phosphatidylethanolamine (dihexadec-9enoyl, n-C16:1)  (cytosol)
   Genes: WP_057797447.1

31. Acyl-(acyl carrier protein):phosphate acyltransferase (C18:0)
   H+ + Octadecanoyl-ACP (n-C18:0ACP) + Phosphate → Acyl carrier protein + Octadecanoyl-phosphate (n-C18:0)  (cytosol)
   Genes: WP_057798797.1

32. Acyl-phosphate:glycerol-3-phosphate acyltransferase (C18:0)
   Glycerol 3-phosphate + Octadecanoyl-phosphate (n-C18:0) → 1-octadecanoyl-sn-glycerol 3-phosphate + H+ + Phosphate  (cytosol)
   Genes: WP_057797799.1

33. 1-octadecanoyl-sn-glycerol 3-phosphate O-acyltransferase (n-C18:0), EC 2.3.1.51
   1-octadecanoyl-sn-glycerol 3-phosphate + Octadecanoyl-ACP (n-C18:0ACP) → Acyl carrier protein + 1,2-dioctadecanoyl-sn-glycerol 3-phosphate  (cytosol)

34. CDP-diacylglycerol synthetase (n-C18:0), EC 2.7.7.41
   CTP + H+ + 1,2-dioctadecanoyl-sn-glycerol 3-phosphate → CDP-1,2-dioctadecanoylglycerol + Diphosphate  (cytosol)
   Genes: WP_057797345.1

35. Phosphatidylglycerol synthase (n-C18:0), EC 2.7.8.5
   CDP-1,2-dioctadecanoylglycerol + Glycerol 3-phosphate → CMP + H+ + Phosphatidylglycerophosphate (dioctadecanoyl, n-C18:0)  (cytosol)

36. Phosphatidylserine syntase (n-C18:0), EC 2.7.8.8
   CDP-1,2-dioctadecanoylglycerol + L-Serine → CMP + H+ + Phosphatidylserine (dioctadecanoyl, n-C18:0)  (cytosol)

37. Phosphatidylserine decarboxylase (n-C18:0), EC 4.1.1.65
   H+ + Phosphatidylserine (dioctadecanoyl, n-C18:0) → CO2 + Phosphatidylethanolamine (dioctadecanoyl, n-C18:0)  (cytosol)
   Genes: WP_057797447.1

38. Acyl-(acyl carrier protein):phosphate acyltransferase (C18:1)
   H+ + Cis-octadec-11-enoyl-[acyl-carrier protein] (n-C18:1) + Phosphate → Acyl carrier protein + Octadecanoyl-phosphate (n-C18:1)  (cytosol)
   Genes: WP_057798797.1

39. Acylphosphatase (C18:1)
   H2O + Octadecanoyl-phosphate (n-C18:1) → 2 H+ + Octadecenoate (n-C18:1) + Phosphate  (cytosol)

40. Diacylglycerol kinase (n-C12:0)
   1,2-Diacyl-sn-glycerol (didodecanoyl, n-C12:0) + ATP → ADP + H+ + 1,2-didodecanoyl-sn-glycerol 3-phosphate  (cytosol)
   Genes: WP_057797032.1

41. Diacylglycerol kinase (n-C14:0)
   1,2-Diacyl-sn-glycerol (ditetradecanoyl, n-C14:0) + ATP → ADP + H+ + 1,2-ditetradecanoyl-sn-glycerol 3-phosphate  (cytosol)
   Genes: WP_057797032.1

42. Diacylglycerol kinase (n-C14:1)
   1,2-Diacyl-sn-glycerol (ditetradec-7-enoyl, n-C14:1) + ATP → ADP + H+ + 1,2-ditetradec-7-enoyl-sn-glycerol 3-phosphate  (cytosol)
   Genes: WP_057797032.1

43. Diacylglycerol kinase (n-C16:0), EC 2.7.1.107
   1,2-Diacyl-sn-glycerol (dihexadecanoyl, n-C16:0) + ATP → ADP + H+ + 1,2-dihexadecanoyl-sn-glycerol 3-phosphate  (cytosol)
   Genes: WP_057797032.1

44. Diacylglycerol kinase (n-C16:1)
   1,2-Diacyl-sn-glycerol (dihexadec-9-enoyl, n-C16:1) + ATP → ADP + H+ + 1,2-dihexadec-9-enoyl-sn-glycerol 3-phosphate  (cytosol)
   Genes: WP_057797032.1

45. Diacylglycerol kinase (n-C18:0)
   1,2-Diacyl-sn-glycerol (dioctadecanoyl, n-C18:0) + ATP → ADP + H+ + 1,2-dioctadecanoyl-sn-glycerol 3-phosphate  (cytosol)
   Genes: WP_057797032.1

46. Lysophospholipase L2 (2-acylglycerophosphotidate, n-C16:1)
   2-hexadec-9-enoyl-sn-glycerol 3-phosphate + H2O → Glycerol 3-phosphate + 2 H+ + Hexadecenoate (n-C16:1)  (cytosol)

47. Glycerol-3-phosphate acyltransferase (C12:0), EC 2.3.1.15
   Dodecanoyl-ACP (n-C12:0ACP) + Glycerol 3-phosphate → 1-dodecanoyl-sn-glycerol 3-phosphate + Acyl carrier protein  (cytosol)
   Genes: WP_057798797.1

48. Glycerol-3-phosphate acyltransferase (C14:0), EC 2.3.1.15
   Glycerol 3-phosphate + Myristoyl-ACP (n-C14:0ACP) → 1-tetradecanoyl-sn-glycerol 3-phosphate + Acyl carrier protein  (cytosol)
   Genes: WP_057798797.1

49. Glycerol-3-phosphate acyltransferase (C16:0), EC 2.3.1.15
   Glycerol 3-phosphate + Palmitoyl-ACP (n-C16:0ACP) → 1-hexadecanoyl-sn-glycerol 3-phosphate + Acyl carrier protein  (cytosol)
   Genes: WP_057797799.1 or WP_057798797.1

50. Glycerol-3-phosphate acyltransferase (C16:1), EC 2.3.1.15
   Glycerol 3-phosphate + Cis-hexadec-9-enoyl-[acyl-carrier protein] (n-C16:1) → 1-hexadec-9-enoyl-sn-glycerol 3-phosphate + Acyl carrier protein  (cytosol)
   Genes: WP_057797799.1 or WP_057798797.1

51. Glycerol-3-phosphate acyltransferase (C18:0), EC 2.3.1.15
   Glycerol 3-phosphate + Octadecanoyl-ACP (n-C18:0ACP) → 1-octadecanoyl-sn-glycerol 3-phosphate + Acyl carrier protein  (cytosol)
   Genes: WP_057797799.1 or WP_057798797.1

52. Glycerol-3-phosphate acyltransferase (C18:1), EC 2.3.1.15
   Glycerol 3-phosphate + Cis-octadec-11-enoyl-[acyl-carrier protein] (n-C18:1) → 1-octadec-11-enoyl-sn-glycerol 3-phosphate + Acyl carrier protein  (cytosol)
   Genes: WP_057797799.1 or WP_057798797.1

53. 1-octadec-7-enoyl-sn-glycerol 3-phosphate O-acyltransferase (n-C18:1), EC 2.3.1.51
   1-octadec-11-enoyl-sn-glycerol 3-phosphate + Cis-octadec-11-enoyl-[acyl-carrier protein] (n-C18:1) → Acyl carrier protein + 1,2-dioctadec-11-enoyl-sn-glycerol 3-phosphate  (cytosol)

54. CDP-diacylglycerol synthetase (n-C18:1), EC 2.7.7.41
   CTP + H+ + 1,2-dioctadec-11-enoyl-sn-glycerol 3-phosphate → CDP-1,2-dioctadec-11-enoylglycerol + Diphosphate  (cytosol)
   Genes: WP_057797345.1

55. Phosphatidylglycerol synthase (n-C18:1), EC 2.7.8.5
   CDP-1,2-dioctadec-11-enoylglycerol + Glycerol 3-phosphate → CMP + H+ + Phosphatidylglycerophosphate (dioctadec-11-enoyl, n-C18:1)  (cytosol)

56. Lysophospholipase L2 (2-acylglycerophosphoethanolamine, n-C12:0)
   2-Acyl-sn-glycero-3-phosphoethanolamine (n-C12:0) + H2O → Dodecanoate (n-C12:0) + Sn-Glycero-3-phosphoethanolamine + H+  (cytosol)

57. Glycerophosphodiester phosphodiesterase (Glycerophosphoethanolamine), EC 3.1.4.46
   Sn-Glycero-3-phosphoethanolamine + H2O → Ethanolamine + Glycerol 3-phosphate + H+  (cytosol)
   Genes: WP_057797009.1 or WP_057797361.1 or WP_057799473.1

58. Lysophospholipase L2 (2-acylglycerophosphoethanolamine, n-C14:0)
   2-Acyl-sn-glycero-3-phosphoethanolamine (n-C14:0) + H2O → Sn-Glycero-3-phosphoethanolamine + H+ + Tetradecanoate (n-C14:0)  (cytosol)

59. Lysophospholipase L2 (2-acylglycerophosphoethanolamine, n-C16:1)
   2-Acyl-sn-glycero-3-phosphoethanolamine (n-C16:1) + H2O → Sn-Glycero-3-phosphoethanolamine + H+ + Hexadecenoate (n-C16:1)  (cytosol)

60. Lysophospholipase L2 (2-acylglycerophosphoethanolamine, n-C18:0), EC 3.1.1.5
   2-Acyl-sn-glycero-3-phosphoethanolamine (n-C18:0) + H2O → Sn-Glycero-3-phosphoethanolamine + H+ + Octadecanoate (n-C18:0)  (cytosol)

61. Lysophospholipase L2 (2-acylglycerophosphoglycerol, n-C12:0)
   2-Acyl-sn-glycero-3-phosphoglycerol (n-C12:0) + H2O → Dodecanoate (n-C12:0) + Glycerophosphoglycerol + H+  (cytosol)

62. Glycerophosphodiester phosphodiesterase (Glycerophosphoglycerol), EC 3.1.4.46
   Glycerophosphoglycerol + H2O → Glycerol + Glycerol 3-phosphate + H+  (cytosol)
   Genes: WP_057797361.1 or WP_057799473.1

63. Lysophospholipase L2 (2-acylglycerophosphoglycerol, n-C14:0)
   2-Acyl-sn-glycero-3-phosphoglycerol (n-C14:0) + H2O → Glycerophosphoglycerol + H+ + Tetradecanoate (n-C14:0)  (cytosol)

64. Lysophospholipase L2 (2-acylglycerophosphoglycerol, n-C16:0)
   2-Acyl-sn-glycero-3-phosphoglycerol (n-C16:0) + H2O → Glycerophosphoglycerol + H+ + Hexadecanoate (n-C16:0)  (cytosol)

65. Lysophospholipase L2 (2-acylglycerophosphoglycerol, n-C18:0)
   2-Acyl-sn-glycero-3-phosphoglycerol (n-C18:0) + H2O → Glycerophosphoglycerol + H+ + Octadecanoate (n-C18:0)  (cytosol)

66. Lysophospholipase L2 (2-acylglycerophosphoglycerol, n-C18:1)
   2-Acyl-sn-glycero-3-phosphoglycerol (n-C18:1) + H2O → Glycerophosphoglycerol + H+ + Octadecenoate (n-C18:1)  (cytosol)

67. Phosphatidate phosphatase (periplasmic, n-C12:0)
   H2O + 1,2-didodecanoyl-sn-glycerol 3-phosphate → 1,2-Diacyl-sn-glycerol (didodecanoyl, n-C12:0) + Phosphate  (periplasm)

68. Phosphatidate phosphatase (periplasmic, n-C14:0)
   H2O + 1,2-ditetradecanoyl-sn-glycerol 3-phosphate → 1,2-Diacyl-sn-glycerol (ditetradecanoyl, n-C14:0) + Phosphate  (periplasm)

69. Phosphatidate phosphatase (periplasmic, n-C14:1)
   H2O + 1,2-ditetradec-7-enoyl-sn-glycerol 3-phosphate → 1,2-Diacyl-sn-glycerol (ditetradec-7-enoyl, n-C14:1) + Phosphate  (periplasm)

70. Phosphatidate phosphatase (periplasmic, n-C16:0), EC 3.1.3.4
   H2O + 1,2-dihexadecanoyl-sn-glycerol 3-phosphate → 1,2-Diacyl-sn-glycerol (dihexadecanoyl, n-C16:0) + Phosphate  (periplasm)

71. Phosphatidate phosphatase (periplasmic, n-C16:1)
   H2O + 1,2-dihexadec-9-enoyl-sn-glycerol 3-phosphate → 1,2-Diacyl-sn-glycerol (dihexadec-9-enoyl, n-C16:1) + Phosphate  (periplasm)

72. Phosphatidate phosphatase (periplasmic, n-C18:0)
   H2O + 1,2-dioctadecanoyl-sn-glycerol 3-phosphate → 1,2-Diacyl-sn-glycerol (dioctadecanoyl, n-C18:0) + Phosphate  (periplasm)

73. Phosphatidylglycerol phosphate phosphatase (periplasm, n-C14:0), EC 3.1.3.27
   H2O + Phosphatidylglycerophosphate (didodecanoyl, n-C12:0) → Phosphatidylglycerol (didodecanoyl, n-C12:0) + Phosphate  (periplasm)

74. Phospholipase A1 (phosphatidylglycerol, n-C12:0) (periplasm)
   H2O + Phosphatidylglycerol (didodecanoyl, n-C12:0) → 2-Acyl-sn-glycero-3-phosphoglycerol (n-C12:0) + Dodecanoate (n-C12:0) + H+  (periplasm)

75. Phosphatidylglycerol phosphate phosphatase (periplasm, n-C14:0)
   H2O + Phosphatidylglycerophosphate (ditetradecanoyl, n-C14:0) → Phosphatidylglycerol (ditetradecanoyl, n-C14:0) + Phosphate  (periplasm)

76. Phospholipase A1 (phosphatidylglycerol, n-C14:0) (periplasm)
   H2O + Phosphatidylglycerol (ditetradecanoyl, n-C14:0) → 2-Acyl-sn-glycero-3-phosphoglycerol (n-C14:0) + H+ + Tetradecanoate (n-C14:0)  (periplasm)

77. Phosphatidylglycerol phosphate phosphatase (periplasm, n-C16:0), EC 3.1.3.27
   H2O + Phosphatidylglycerophosphate (dihexadecanoyl, n-C16:0) → Phosphatidylglycerol (dihexadecanoyl, n-C16:0) + Phosphate  (periplasm)

78. Phospholipase A1 (phosphatidylglycerol, n-C16:0) (periplasm)
   H2O + Phosphatidylglycerol (dihexadecanoyl, n-C16:0) → 2-Acyl-sn-glycero-3-phosphoglycerol (n-C16:0) + H+ + Hexadecanoate (n-C16:0)  (periplasm)

79. Phosphatidylglycerol phosphate phosphatase (periplasm, n-C18:0), EC 3.1.3.27
   H2O + Phosphatidylglycerophosphate (dioctadecanoyl, n-C18:0) → Phosphatidylglycerol (dioctadecanoyl, n-C18:0) + Phosphate  (periplasm)

80. Phospholipase A1 (phosphatidylglycerol, n-C18:0) (periplasm)
   H2O + Phosphatidylglycerol (dioctadecanoyl, n-C18:0) → 2-Acyl-sn-glycero-3-phosphoglycerol (n-C18:0) + H+ + Octadecanoate (n-C18:0)  (periplasm)

81. Phosphatidylglycerol phosphate phosphatase (periplasm, n-C18:1), EC 3.1.3.27
   H2O + Phosphatidylglycerophosphate (dioctadec-11-enoyl, n-C18:1) → Phosphatidylglycerol (dioctadec-11-enoyl, n-C18:1) + Phosphate  (periplasm)

82. Phospholipase A1 (phosphatidylglycerol, n-C18:1) (periplasm)
   H2O + Phosphatidylglycerol (dioctadec-11-enoyl, n-C18:1) → 2-Acyl-sn-glycero-3-phosphoglycerol (n-C18:1) + H+ + Octadecenoate (n-C18:1)  (periplasm)

83. Phospholipase A1 (phosphatidate, n-C16:1) (periplasm)
   H2O + 1,2-dihexadec-9-enoyl-sn-glycerol 3-phosphate → 2-hexadec-9-enoyl-sn-glycerol 3-phosphate + Hexadecenoate (n-C16:1)  (periplasm)

84. Phospholipase A1 (phosphatidylethanolamine, n-C12:0) (periplasm)
   H2O + Phosphatidylethanolamine (didodecanoyl, n-C12:0) → 2-Acyl-sn-glycero-3-phosphoethanolamine (n-C12:0) + Dodecanoate (n-C12:0) + H+  (periplasm)

85. Phospholipase A1 (phosphatidylethanolamine, n-C14:0) (periplasm)
   H2O + Phosphatidylethanolamine (ditetradecanoyl, n-C14:0) → 2-Acyl-sn-glycero-3-phosphoethanolamine (n-C14:0) + H+ + Tetradecanoate (n-C14:0)  (periplasm)

86. Phospholipase A1 (phosphatidylethanolamine, n-C14:1) (periplasm)
   H2O + Phosphatidylethanolamine (ditetradec-7-enoyl, n-C14:1) → 2-Acyl-sn-glycero-3-phosphoethanolamine (n-C14:1) + H+ + Tetradecenoate (n-C14:1)  (periplasm)

87. Phospholipase A1 (phosphatidylethanolamine, n-C16:1) (periplasm)
   H2O + Phosphatidylethanolamine (dihexadec-9enoyl, n-C16:1) → 2-Acyl-sn-glycero-3-phosphoethanolamine (n-C16:1) + H+ + Hexadecenoate (n-C16:1)  (periplasm)

88. Phospholipase A1 (phosphatidylethanolamine, n-C18:0) (periplasm), EC 3.1.1.32
   H2O + Phosphatidylethanolamine (dioctadecanoyl, n-C18:0) → 2-Acyl-sn-glycero-3-phosphoethanolamine (n-C18:0) + H+ + Octadecanoate (n-C18:0)  (periplasm)

89. Phospholipase A2 (phosphatidylethanolamine, n-C16:0) (periplasm)
   H2O + Phosphatidylethanolamine (dihexadecanoyl, n-C16:0) → 1-Acyl-sn-glycero-3-phosphoethanolamine (n-C16:0) + H+ + Hexadecanoate (n-C16:0)  (periplasm)

90. Lysophospholipase L1 (2-acylglycerophosphoethanolamine, n-C16:0) (periplasm)
   1-Acyl-sn-glycero-3-phosphoethanolamine (n-C16:0) + H2O → Sn-Glycero-3-phosphoethanolamine + H+ + Hexadecanoate (n-C16:0)  (periplasm)

Genes: WP_057798797.1, WP_057797799.1, WP_057797032.1, WP_057797345.1, WP_057797009.1, WP_057797361.1, WP_057799473.1, WP_057797447.1